Biosynthesis of secondary metabolites - Virgibacillus sp. MSP4-1 (part 2 of 2)
KEGG pathway vim01110
Organism: Virgibacillus sp. MSP4-1 (Prokaryotes > Bacteria > Bacilli > Virgibacillus)
The steps and any description are KEGG's general ones. This genome's genes are matched to them by orthology.

Further reactions
  trans,trans-Farnesyl diphosphate <=> all-trans-Heptaprenyl diphosphate. trans,trans-Farnesyl diphosphate + 4 Isopentenyl diphosphate <=> all-trans-Heptaprenyl diphosphate + 4 Diphosphate (R09247, EC 2.5.1.30). Catalysed by heptaprenyl diphosphate synthase component 2: hepT (GWK91_06330).
  Acyl-carrier protein + Malonyl-CoA <=> Malonyl-[acyl-carrier protein]. Malonyl-CoA + Acyl-carrier protein <=> CoA + Malonyl-[acyl-carrier protein] (R01626, EC 2.3.1.39). Catalysed by [acyl-carrier-protein] S-malonyltransferase: fabD (GWK91_04310).
  Acetyl-CoA <=> Malonyl-CoA. ATP + Acetyl-CoA + HCO3- <=> ADP + Orthophosphate + Malonyl-CoA (R00742, EC 6.4.1.2). Catalysed by acetyl-CoA carboxylase, biotin carboxylase subunit: GWK91_03045, accC (GWK91_07055); acetyl-CoA carboxylase carboxyl transferase subunit alpha: accA (GWK91_08570); acetyl-CoA carboxylase carboxyl transferase subunit beta: GWK91_08575; acetyl-CoA carboxylase biotin carboxyl carrier protein: GWK91_03000, GWK91_05120, accB (GWK91_07060).
  Acetaldehyde <=> Acetate. Acetaldehyde + NAD+ + H2O <=> Acetate + NADH + H+ (R00710, EC 1.2.1.3). Catalysed by aldehyde dehydrogenase (NAD+): GWK91_06750, GWK91_09720, GWK91_10855.
  Acetate <=> Acetyl-CoA. ATP + Acetate + CoA <=> AMP + Diphosphate + Acetyl-CoA (R00235, EC 6.2.1.1). Catalysed by acetyl-CoA synthetase: GWK91_05145, acsA (GWK91_13260), GWK91_15850.
  Propanoyl-CoA + Acetyl-CoA <=> 2-Methylacetoacetyl-CoA. Propanoyl-CoA + Acetyl-CoA <=> CoA + 2-Methylacetoacetyl-CoA (R00927, EC 2.3.1.16). Catalysed by acetyl-CoA acyltransferase: GWK91_06830, GWK91_06955, GWK91_09430.
  Acetaldehyde <=> Acetate. Acetaldehyde + NADP+ + H2O <=> Acetate + NADPH + H+ (R00711, EC 1.2.1.-). Catalysed by aldehyde dehydrogenase: GWK91_10395.
  Malonyl-CoA <=> Dodecanoyl-[acyl-carrier protein]. Malonyl-CoA + Acetyl-CoA <=> Dodecanoyl-[acyl-carrier protein] (R11671). Catalysed by 3-oxoacyl-[acyl-carrier protein] reductase: fabG (GWK91_04315), GWK91_04810, GWK91_05480, GWK91_06960, GWK91_08670, GWK91_10450, GWK91_15690; enoyl-[acyl-carrier protein] reductase I: fabI (GWK91_05105); [acyl-carrier-protein] S-malonyltransferase: fabD.
  L-Aspartate <=> Oxaloacetate. L-Aspartate + 2-Oxoglutarate <=> Oxaloacetate + L-Glutamate (R00355, EC 2.6.1.1). Catalysed by aspartate aminotransferase: GWK91_06165.
  Oxaloacetate <=> Phosphoenolpyruvate. ATP + Oxaloacetate <=> ADP + Phosphoenolpyruvate + CO2 (R00341, EC 4.1.1.49). Catalysed by phosphoenolpyruvate carboxykinase (ATP): pckA (GWK91_09080).
  Phosphoenolpyruvate + Glycerone <=> Pyruvate + Glycerone phosphate (R01012, EC 2.7.1.121). Catalysed by phosphoenolpyruvate---glycerone phosphotransferase subunit DhaK: dhaK (GWK91_09945).
  sn-Glycerol 1-phosphate <=> Heptaprenylglyceryl phosphate. sn-Glycerol 1-phosphate + all-trans-Heptaprenyl diphosphate <=> Heptaprenylglyceryl phosphate + Diphosphate (R12699, EC 2.5.1.-). Catalysed by heptaprenylglyceryl phosphate synthase: GWK91_15325.
  Heptaprenylglycerol <=> Diacetylheptaprenylglycerol. Heptaprenylglycerol + 2 Acetyl-CoA <=> Diacetylheptaprenylglycerol + 2 CoA (R12701, EC 2.3.1.-). Catalysed by heptaprenylglycerol acetyltransferase: GWK91_09960.
  Pyruvate <=> Phosphoenolpyruvate. ATP + Pyruvate <=> ADP + Phosphoenolpyruvate (R00200, EC 2.7.1.40). Catalysed by pyruvate kinase: pyk (GWK91_08560).
  Pyruvate <=> Acetyl-CoA. Pyruvate + CoA + NAD+ <=> Acetyl-CoA + CO2 + NADH + H+ (R00209, EC 1.2.1.104). Catalysed by pyruvate dehydrogenase E1 component subunit alpha: pdhA (GWK91_03740); pyruvate dehydrogenase E1 component subunit beta: GWK91_03745; dihydrolipoyl dehydrogenase: lpdA; pyruvate dehydrogenase E2 component (dihydrolipoyllysine-residue acetyltransferase): GWK91_03750.
  Pyruvate <=> Acetyl-CoA. 2 Reduced ferredoxin + Acetyl-CoA + CO2 + 2 H+ <=> 2 Oxidized ferredoxin + Pyruvate + CoA (R01196, EC 1.2.7.11). Catalysed by 2-oxoglutarate/2-oxoacid ferredoxin oxidoreductase subunit alpha: GWK91_04865; 2-oxoglutarate/2-oxoacid ferredoxin oxidoreductase subunit beta: GWK91_04870.
  L-Tyrosine <=> 3-(4-Hydroxyphenyl)pyruvate. L-Tyrosine + 2-Oxoglutarate <=> 3-(4-Hydroxyphenyl)pyruvate + L-Glutamate (R00734, EC 2.6.1.1, 2.6.1.9). Catalysed by aspartate aminotransferase: GWK91_06165; histidinol-phosphate aminotransferase: GWK91_06300, GWK91_14715.
  Dimethylallyl diphosphate <=> tRNA containing 6-isopentenyladenosine. Dimethylallyl diphosphate + tRNA adenine <=> Diphosphate + tRNA containing 6-isopentenyladenosine (R01122, EC 2.5.1.75). Catalysed by tRNA dimethylallyltransferase: miaA (GWK91_04910).
  Dimethylallyl diphosphate <=> 1-Hydroxy-2-methyl-2-butenyl 4-diphosphate. Dimethylallyl diphosphate + 2 Oxidized ferredoxin + H2O <=> 1-Hydroxy-2-methyl-2-butenyl 4-diphosphate + 2 Reduced ferredoxin + 2 H+ (R08210, EC 1.17.7.4). Catalysed by 4-hydroxy-3-methylbut-2-en-1-yl diphosphate reductase: GWK91_07410.
  Menaquinone <=> Menaquinol. Menaquinone + H+ + NADH <=> Menaquinol + NAD+ (R02964, EC 1.6.5.2). Catalysed by NAD(P)H dehydrogenase (quinone): wrbA (GWK91_00535).
  Phylloquinol <=> Phylloquinone. Phylloquinone + NADH + H+ <=> Phylloquinol + NAD+ (R03816, EC 1.6.5.2). Catalysed by NAD(P)H dehydrogenase (quinone): wrbA.
  Diacetyl <=> (S)-Acetoin. Diacetyl + NADH + H+ <=> (S)-Acetoin + NAD+ (R09078, EC 1.1.1.304). Catalysed by meso-butanediol dehydrogenase / (S,S)-butanediol dehydrogenase / diacetyl reductase: GWK91_12680.
  L-Valine <=> 3-Methyl-2-oxobutanoic acid. L-Valine + H2O + NAD+ <=> 3-Methyl-2-oxobutanoic acid + Ammonia + NADH + H+ (R01434, EC 1.4.1.9). Catalysed by leucine dehydrogenase: GWK91_06885.
  L-Isoleucine <=> (S)-3-Methyl-2-oxopentanoic acid. L-Isoleucine + NAD+ + H2O <=> (S)-3-Methyl-2-oxopentanoic acid + Ammonia + NADH + H+ (R02196, EC 1.4.1.9). Catalysed by leucine dehydrogenase: GWK91_06885.
  2-Oxoglutarate <=> Succinyl-CoA. 2 Reduced ferredoxin + Succinyl-CoA + CO2 + 2 H+ <=> 2 Oxidized ferredoxin + 2-Oxoglutarate + CoA (R01197, EC 1.2.7.11, 1.2.7.3). Catalysed by 2-oxoglutarate/2-oxoacid ferredoxin oxidoreductase subunit alpha: GWK91_04865; 2-oxoglutarate/2-oxoacid ferredoxin oxidoreductase subunit beta: GWK91_04870.
  2-Oxoglutarate <=> Succinyl-CoA. 2-Oxoglutarate + CoA + NAD+ <=> Succinyl-CoA + CO2 + NADH + H+ (R08549, EC 1.2.1.105). Catalysed by 2-oxoglutarate dehydrogenase E1 component: GWK91_00570; dihydrolipoyl dehydrogenase: lpdA; 2-oxoglutarate dehydrogenase E2 component (dihydrolipoamide succinyltransferase): odhB (GWK91_00575).
  L-Glutamate <=> 2-Oxoglutarate. 2 L-Glutamate + NADP+ <=> L-Glutamine + 2-Oxoglutarate + NADPH + H+ (R00114, EC 1.4.1.13). Catalysed by glutamate synthase (NADPH) large chain: gltB (GWK91_09755); glutamate synthase (NADPH) small chain: GWK91_09750.
  L-Glutamate <=> L-Glutamyl 5-phosphate. ATP + L-Glutamate <=> ADP + L-Glutamyl 5-phosphate (R00239, EC 2.7.2.11). Catalysed by glutamate 5-kinase: GWK91_15060.
  L-Glutamate <=> N-Acetyl-L-glutamate. Acetyl-CoA + L-Glutamate <=> CoA + N-Acetyl-L-glutamate (R00259, EC 2.3.1.1). Catalysed by glutamate N-acetyltransferase / amino-acid N-acetyltransferase: argJ (GWK91_10460).
  N-Acetyl-L-glutamate <=> N-Acetyl-L-glutamate 5-phosphate. ATP + N-Acetyl-L-glutamate <=> ADP + N-Acetyl-L-glutamate 5-phosphate (R02649, EC 2.7.2.8). Catalysed by acetylglutamate kinase: argB (GWK91_10455).
  L-Glutamate + L-Aspartate 4-semialdehyde <=> 2-Oxoglutarate + L-2,4-Diaminobutanoate (R06977, EC 2.6.1.76). Catalysed by diaminobutyrate-2-oxoglutarate transaminase: ectB (GWK91_12300).
  Uroporphyrinogen I <=> Coproporphyrinogen I. Uroporphyrinogen I <=> Coproporphyrinogen I + 4 CO2 (R04972, EC 4.1.1.37). Catalysed by uroporphyrinogen decarboxylase: hemE.
  Coproporphyrinogen III <=> Coproporphyrin III. Coproporphyrinogen III + 3 Oxygen <=> Coproporphyrin III + 3 Hydrogen peroxide (R04178, EC 1.3.3.15). Catalysed by protoporphyrinogen/coproporphyrinogen III oxidase: hemY.
  Heme <=> Heme O. Heme + H2O + trans,trans-Farnesyl diphosphate <=> Heme O + Diphosphate (R07411, EC 2.5.1.141). Catalysed by heme o synthase: GWK91_03870, GWK91_15695.
  Heme O <=> Heme A. Heme O + H2O + 2 Acceptor <=> Heme A + 2 Reduced acceptor (R07412, EC 1.17.99.9). Catalysed by heme a synthase: GWK91_03865.
  3-Phospho-D-glycerate <=> 3-Phospho-D-glyceroyl phosphate. ATP + 3-Phospho-D-glycerate <=> ADP + 3-Phospho-D-glyceroyl phosphate (R01512, EC 2.7.2.3). Catalysed by phosphoglycerate kinase: GWK91_09835.
  3-Phospho-D-glycerate <=> 3-Phosphonooxypyruvate. 3-Phospho-D-glycerate + NAD+ <=> 3-Phosphonooxypyruvate + NADH + H+ (R01513, EC 1.1.1.95). Catalysed by D-3-phosphoglycerate dehydrogenase / 2-oxoglutarate reductase: GWK91_00465.
  L-Serine <=> Pyruvate. L-Serine <=> Pyruvate + Ammonia (R00220, EC 4.3.1.17, 4.3.1.19). Catalysed by L-serine dehydratase: sdaAB (GWK91_04285), sdaAA (GWK91_04290); threonine dehydratase: GWK91_12215, ilvA (GWK91_14640), GWK91_16425.
  L-Cystathionine <=> L-Cysteine. L-Cystathionine + H2O <=> L-Cysteine + Ammonia + 2-Oxobutanoate (R01001, EC 4.4.1.1). Catalysed by cystathionine gamma-lyase / homocysteine desulfhydrase: GWK91_05705.
  L-Cystathionine <=> L-Homocysteine. L-Cystathionine + H2O <=> L-Homocysteine + Ammonia + Pyruvate (R01286, EC 4.4.1.13). Catalysed by cysteine-S-conjugate beta-lyase: GWK91_09195.
  2-(2'-Methylthio)ethylmalic acid <=> 3-(2'-Methylthio)ethylmalic acid (R08620, EC 4.2.1.170). Catalysed by 3-isopropylmalate/(R)-2-methylmalate dehydratase large subunit: leuC.
  2-Oxo-5-methylthiopentanoic acid <=> Homomethionine. 2-Oxo-5-methylthiopentanoic acid + L-Amino acid <=> Homomethionine + 2-Oxo acid (R08622, EC 2.6.1.-). Catalysed by branched-chain amino acid aminotransferase: ilvE.
  D-Glycerate <=> 2-Phospho-D-glycerate. D-Glycerate + ATP <=> 2-Phospho-D-glycerate + ADP (R08572, EC 2.7.1.165). Catalysed by glycerate 2-kinase: GWK91_14265.
  2-Phospho-D-glycerate <=> Phosphoenolpyruvate. 2-Phospho-D-glycerate <=> Phosphoenolpyruvate + H2O (R00658, EC 4.2.1.11). Catalysed by enolase 1/2/3: GWK91_09820.
  2-Phospho-D-glycerate <=> 3-Phospho-D-glycerate (R01518, EC 5.4.2.11, 5.4.2.12). Catalysed by 2,3-bisphosphoglycerate-independent phosphoglycerate mutase: GWK91_09825; 2,3-bisphosphoglycerate-dependent phosphoglycerate mutase: GWK91_02315, GWK91_02850.
  Ammonia <=> L-Glutamine. L-Glutamine + H2O <=> L-Glutamate + Ammonia (R00256, EC 3.5.1.2, 6.3.5.5). Catalysed by glutaminase: glsA (GWK91_03845); carbamoyl-phosphate synthase large subunit: carB; carbamoyl-phosphate synthase small subunit: GWK91_07870.
  L-Proline <=> (S)-1-Pyrroline-5-carboxylate. L-Proline + NAD+ <=> (S)-1-Pyrroline-5-carboxylate + NADH + H+ (R01248, EC 1.5.1.2). Catalysed by pyrroline-5-carboxylate reductase: proC (GWK91_13225).
  L-Proline <=> (S)-1-Pyrroline-5-carboxylate. L-Proline + NADP+ <=> (S)-1-Pyrroline-5-carboxylate + NADPH + H+ (R01251, EC 1.5.1.2). Catalysed by pyrroline-5-carboxylate reductase: proC.
  L-Proline <=> (S)-1-Pyrroline-5-carboxylate. L-Proline + Quinone <=> (S)-1-Pyrroline-5-carboxylate + Hydroquinone (R01253, EC 1.5.5.2). Catalysed by proline dehydrogenase: GWK91_02535.
  ATP + Glycerol <=> ADP + sn-Glycerol 3-phosphate (R00847, EC 2.7.1.30). Catalysed by glycerol kinase: glpK (GWK91_09920).
  Links D-Glyceraldehyde and D-Glycerate. D-Glyceraldehyde + NAD+ + H2O <=> D-Glycerate + NADH + H+ (R01752, EC 1.2.1.3). Catalysed by aldehyde dehydrogenase (NAD+): GWK91_06750, GWK91_09720, GWK91_10855.
  Phosphatidate <=> CDP-diacylglycerol. CTP + Phosphatidate <=> Diphosphate + CDP-diacylglycerol (R01799, EC 2.7.7.41). Catalysed by phosphatidate cytidylyltransferase: GWK91_04650.
  Phosphatidate <=> 1-Acyl-sn-glycerol 3-phosphate. Phosphatidate + CoA <=> 1-Acyl-sn-glycerol 3-phosphate + Acyl-CoA (R02241, EC 2.3.1.51). Catalysed by 1-acyl-sn-glycerol-3-phosphate acyltransferase: GWK91_06400.
  1,2-Diacyl-sn-glycerol <=> Phosphatidate. ATP + 1,2-Diacyl-sn-glycerol <=> ADP + Phosphatidate (R02240, EC 2.7.1.107). Catalysed by diacylglycerol kinase (ATP): GWK91_15390.
  Links 1,2-Diacyl-sn-glycerol and Sulfoquinovosyldiacylglycerol. UDP-6-sulfoquinovose + 1,2-Diacyl-sn-glycerol <=> Sulfoquinovosyldiacylglycerol + UDP (R06867). Catalysed by sulfoquinovosyltransferase: GWK91_00415.
  ADP <=> ATP. ATP + NDP <=> ADP + Nucleoside triphosphate (R00331, EC 2.7.4.6). Catalysed by nucleoside-diphosphate kinase: GWK91_06325.
  L-Ornithine <=> L-Glutamate 5-semialdehyde. L-Ornithine + 2-Oxoglutarate <=> L-Glutamate 5-semialdehyde + L-Glutamate (R00667, EC 2.6.1.13). Catalysed by ornithine--oxo-acid transaminase: GWK91_01195.
  L-Glutamate 5-semialdehyde <=> L-Glutamyl 5-phosphate. L-Glutamate 5-semialdehyde + Orthophosphate + NADP+ <=> L-Glutamyl 5-phosphate + NADPH + H+ (R03313, EC 1.2.1.41). Catalysed by glutamate-5-semialdehyde dehydrogenase: GWK91_15065.
  N-Acetyl-L-glutamate 5-semialdehyde <=> N-Acetyl-L-glutamate 5-phosphate. N-Acetyl-L-glutamate 5-semialdehyde + Orthophosphate + NADP+ <=> N-Acetyl-L-glutamate 5-phosphate + NADPH + H+ (R03443, EC 1.2.1.38). Catalysed by N-acetyl-gamma-glutamyl-phosphate reductase: GWK91_10465.
  S-Adenosylmethioninamine + Putrescine <=> Spermidine. S-Adenosylmethioninamine + Putrescine <=> 5'-Methylthioadenosine + Spermidine (R01920, EC 2.5.1.16). Catalysed by spermidine synthase: GWK91_08635.
  sn-Glycerol 3-phosphate <=> Glycerone phosphate. sn-Glycerol 3-phosphate + NAD+ <=> Glycerone phosphate + NADH + H+ (R00842, EC 1.1.1.94). Catalysed by glycerol-3-phosphate dehydrogenase (NAD(P)+): GWK91_06375.
  sn-Glycerol 3-phosphate <=> Glycerone phosphate. sn-Glycerol 3-phosphate + NADP+ <=> Glycerone phosphate + NADPH + H+ (R00844, EC 1.1.1.94). Catalysed by glycerol-3-phosphate dehydrogenase (NAD(P)+): GWK91_06375.
  sn-Glycerol 3-phosphate <=> Glycerone phosphate. sn-Glycerol 3-phosphate + FAD <=> Glycerone phosphate + FADH2 (R00848, EC 1.1.5.3). Catalysed by glycerol-3-phosphate dehydrogenase: GWK91_09915.
  sn-Glycerol 3-phosphate <=> 1-Acyl-sn-glycerol 3-phosphate. Acyl phosphate + sn-Glycerol 3-phosphate <=> 1-Acyl-sn-glycerol 3-phosphate + Orthophosphate (R12241, EC 2.3.1.275). Catalysed by acyl phosphate:glycerol-3-phosphate acyltransferase: GWK91_03400, plsY (GWK91_05085).
  D-Ribulose 5-phosphate <=> D-Xylulose 5-phosphate (R01529, EC 5.1.3.1). Catalysed by ribulose-phosphate 3-epimerase: GWK91_04255.
  2-Polyprenyl-6-methoxy-1,4-benzoquinone <=> 2-Polyprenyl-3-methyl-6-methoxy-1,4-benzoquinone. 2-Polyprenyl-6-methoxy-1,4-benzoquinone + S-Adenosyl-L-methionine <=> 2-Polyprenyl-3-methyl-6-methoxy-1,4-benzoquinone + S-Adenosyl-L-homocysteine (R08774). Catalysed by demethylmenaquinone methyltransferase / 2-methoxy-6-polyprenyl-1,4-benzoquinol methylase: GWK91_06335.
  D-Fructose 6-phosphate <=> D-Fructose 1,6-bisphosphate. ATP + D-Fructose 6-phosphate <=> ADP + D-Fructose 1,6-bisphosphate (R00756, EC 2.7.1.11). Catalysed by 6-phosphofructokinase 1: pfkA (GWK91_08565).
  D-Fructose 1,6-bisphosphate <=> Glycerone phosphate + D-Glyceraldehyde 3-phosphate (R01068, EC 4.1.2.13). Catalysed by fructose-bisphosphate aldolase, class I: GWK91_16450; fructose-bisphosphate aldolase, class II: fba (GWK91_10905).
  D-Glyceraldehyde 3-phosphate <=> Glycerone phosphate (R01015, EC 5.3.1.1). Catalysed by triosephosphate isomerase (TIM): GWK91_09830.
  D-Glyceraldehyde 3-phosphate <=> 3-Phospho-D-glyceroyl phosphate. D-Glyceraldehyde 3-phosphate + Orthophosphate + NAD+ <=> 3-Phospho-D-glyceroyl phosphate + NADH + H+ (R01061, EC 1.2.1.12, 1.2.1.59). Catalysed by glyceraldehyde 3-phosphate dehydrogenase (phosphorylating): gap (GWK91_09840); glyceraldehyde-3-phosphate dehydrogenase (NAD(P)+) (phosphorylating): GWK91_08480.
  D-Glyceraldehyde 3-phosphate <=> 3-Phospho-D-glyceroyl phosphate. D-Glyceraldehyde 3-phosphate + Orthophosphate + NADP+ <=> 3-Phospho-D-glyceroyl phosphate + NADPH + H+ (R01063, EC 1.2.1.59). Catalysed by glyceraldehyde-3-phosphate dehydrogenase (NAD(P)+) (phosphorylating): GWK91_08480.
  D-Glyceraldehyde 3-phosphate + D-Fructose 6-phosphate <=> D-Erythrose 4-phosphate + D-Xylulose 5-phosphate. D-Fructose 6-phosphate + D-Glyceraldehyde 3-phosphate <=> D-Erythrose 4-phosphate + D-Xylulose 5-phosphate (R01067, EC 2.2.1.1). Catalysed by transketolase: tkt (GWK91_04960).
  D-Glyceraldehyde 3-phosphate + Sedoheptulose 7-phosphate <=> D-Xylulose 5-phosphate + D-Ribose 5-phosphate. Sedoheptulose 7-phosphate + D-Glyceraldehyde 3-phosphate <=> D-Ribose 5-phosphate + D-Xylulose 5-phosphate (R01641, EC 2.2.1.1). Catalysed by transketolase: tkt.
  D-Ribose 5-phosphate <=> 5-Phospho-alpha-D-ribose 1-diphosphate. ATP + D-Ribose 5-phosphate <=> AMP + 5-Phospho-alpha-D-ribose 1-diphosphate (R01049, EC 2.7.6.1). Catalysed by ribose-phosphate pyrophosphokinase: GWK91_13445.
  D-Ribose 5-phosphate <=> D-Ribulose 5-phosphate (R01056, EC 5.3.1.6). Catalysed by ribose 5-phosphate isomerase B: rpiB (GWK91_11655).
  D-Glyceraldehyde 3-phosphate + Sedoheptulose 7-phosphate <=> D-Erythrose 4-phosphate + D-Fructose 6-phosphate. Sedoheptulose 7-phosphate + D-Glyceraldehyde 3-phosphate <=> D-Erythrose 4-phosphate + D-Fructose 6-phosphate (R08575, EC 2.2.1.2). Catalysed by transaldolase: fsa (GWK91_11725).
  D-Fructose 6-phosphate <=> D-Fructose 1,6-bisphosphate. D-Fructose 1,6-bisphosphate + H2O <=> D-Fructose 6-phosphate + Orthophosphate (R00762, EC 3.1.3.11). Catalysed by fructose-1,6-bisphosphatase II: glpX (GWK91_11715).
  2-Oxoadipate <=> Glutaryl-CoA. 2-Oxoadipate + CoA + NAD+ <=> Glutaryl-CoA + CO2 + NADH + H+ (R01933, EC 1.2.1.-). Catalysed by dihydrolipoyl dehydrogenase: lpdA; 2-oxoglutarate dehydrogenase E2 component (dihydrolipoamide succinyltransferase): odhB.
  Indole <=> L-Tryptophan. L-Serine + Indole <=> L-Tryptophan + H2O (R00674, EC 4.2.1.20). Catalysed by tryptophan synthase alpha chain: GWK91_16045; tryptophan synthase beta chain: trpB.
  S-Adenosyl-L-methionine <=> S-Adenosylmethioninamine. S-Adenosyl-L-methionine + H+ <=> S-Adenosylmethioninamine + CO2 (R00178, EC 4.1.1.50). Catalysed by S-adenosylmethionine decarboxylase: GWK91_08475.
  2,3,4,5-Tetrahydrodipicolinate <=> N-Acetyl-L-2-amino-6-oxopimelate. 2,3,4,5-Tetrahydrodipicolinate + Acetyl-CoA + H2O <=> N-Acetyl-L-2-amino-6-oxopimelate + CoA (R04364, EC 2.3.1.89). Catalysed by tetrahydrodipicolinate N-acetyltransferase: dapD (GWK91_03655).
  L-Arginine <=> Urea + L-Ornithine. L-Arginine + H2O <=> L-Ornithine + Urea (R00551, EC 3.5.3.1). Catalysed by arginase: rocF (GWK91_14105).
  Propanoyl-CoA <=> (S)-Methylmalonyl-CoA. ATP + Propanoyl-CoA + HCO3- <=> ADP + Orthophosphate + (S)-Methylmalonyl-CoA (R01859, EC 6.4.1.3). Catalysed by propionyl-CoA carboxylase beta subunit: GWK91_06800.
  Prephenate <=> 3-(4-Hydroxyphenyl)pyruvate. Prephenate + NAD+ <=> 3-(4-Hydroxyphenyl)pyruvate + CO2 + NADH + H+ (R01728, EC 1.3.1.12). Catalysed by prephenate dehydrogenase: GWK91_06295.
  Isocitrate <=> Oxalosuccinate. Isocitrate + NADP+ <=> Oxalosuccinate + NADPH + H+ (R01899, EC 1.1.1.42). Catalysed by isocitrate dehydrogenase: GWK91_08535.
  Oxalosuccinate <=> 2-Oxoglutarate. Oxalosuccinate <=> 2-Oxoglutarate + CO2 (R00268, EC 1.1.1.42). Catalysed by isocitrate dehydrogenase: GWK91_08535.
  (S)-Malate <=> Oxaloacetate. (S)-Malate + Quinone <=> Oxaloacetate + Hydroquinone (R00361, EC 1.1.5.4). Catalysed by malate dehydrogenase (quinone): GWK91_12595.
  (S)-Malate <=> Fumarate. (S)-Malate <=> Fumarate + H2O (R01082, EC 4.2.1.2). Catalysed by fumarate hydratase, class II: fumC (GWK91_00835).
  D-Glucose 1-phosphate <=> alpha-D-Glucose 6-phosphate (R00959, EC 5.4.2.2). Catalysed by phosphoglucomutase: GWK91_10400.
  alpha-D-Glucose 6-phosphate <=> beta-D-Glucose 6-phosphate (R02739, EC 5.3.1.9). Catalysed by glucose-6-phosphate isomerase: GWK91_09180.
  beta-D-Glucose 6-phosphate <=> D-Glucono-1,5-lactone 6-phosphate. beta-D-Glucose 6-phosphate + NADP+ <=> D-Glucono-1,5-lactone 6-phosphate + NADPH + H+ (R02736, EC 1.1.1.363, 1.1.1.49). Catalysed by glucose-6-phosphate 1-dehydrogenase: GWK91_12340.
  D-Glucono-1,5-lactone 6-phosphate <=> 6-Phospho-D-gluconate. D-Glucono-1,5-lactone 6-phosphate + H2O <=> 6-Phospho-D-gluconate (R02035, EC 3.1.1.31). Catalysed by 6-phosphogluconolactonase: GWK91_10630.
  6-Phospho-D-gluconate <=> D-Ribulose 5-phosphate. 6-Phospho-D-gluconate + NADP+ <=> D-Ribulose 5-phosphate + CO2 + NADPH + H+ (R01528, EC 1.1.1.44). Catalysed by 6-phosphogluconate dehydrogenase: gndA (GWK91_12345).
  6-Phospho-D-gluconate <=> D-Ribulose 5-phosphate. 6-Phospho-D-gluconate + NAD+ <=> D-Ribulose 5-phosphate + CO2 + NADH + H+ (R10221, EC 1.1.1.343). Catalysed by 6-phosphogluconate dehydrogenase: gndA.
  beta-D-Glucose 6-phosphate <=> D-Glucono-1,5-lactone 6-phosphate. beta-D-Glucose 6-phosphate + NAD+ <=> D-Glucono-1,5-lactone 6-phosphate + NADH + H+ (R10907, EC 1.1.1.363). Catalysed by glucose-6-phosphate 1-dehydrogenase: GWK91_12340.
  alpha-D-Glucose 6-phosphate <=> beta-D-Fructose 6-phosphate (R02740, EC 5.3.1.9). Catalysed by glucose-6-phosphate isomerase: GWK91_09180.
  alpha-D-Glucose 6-phosphate <=> D-Fructose 6-phosphate (R13199, EC 5.3.1.9). Catalysed by glucose-6-phosphate isomerase: GWK91_09180.
  D-Glucose 1-phosphate <=> D-Glucose 6-phosphate (R08639, EC 5.4.2.2). Catalysed by phosphoglucomutase: GWK91_10400.
  D-Glucose 6-phosphate <=> D-Glucose. ATP + D-Glucose <=> ADP + D-Glucose 6-phosphate (R00299, EC 2.7.1.2). Catalysed by glucokinase: GWK91_07250.
  D-Gluconic acid <=> 6-Phospho-D-gluconate. ATP + D-Gluconic acid <=> ADP + 6-Phospho-D-gluconate (R01737, EC 2.7.1.12). Catalysed by gluconokinase: gntK (GWK91_12535).
  D-Glucose 6-phosphate <=> D-Fructose 6-phosphate (R00771, EC 5.3.1.9). Catalysed by glucose-6-phosphate isomerase: GWK91_09180.
  1D-myo-Inositol 3-phosphate <=> myo-Inositol. 1D-myo-Inositol 3-phosphate + H2O <=> myo-Inositol + Orthophosphate (R01187, EC 3.1.3.25). Catalysed by myo-inositol-1(or 4)-monophosphatase: GWK91_03805.
  L-Homoserine <=> O-Succinyl-L-homoserine. Succinyl-CoA + L-Homoserine <=> CoA + O-Succinyl-L-homoserine (R01777, EC 2.3.1.46). Catalysed by homoserine O-succinyltransferase/O-acetyltransferase: metA (GWK91_12525).
  O-Succinyl-L-homoserine <=> Succinate + L-Cystathionine. O-Succinyl-L-homoserine + L-Cysteine <=> L-Cystathionine + Succinate (R03260, EC 2.5.1.48). Catalysed by cystathionine gamma-synthase: GWK91_09485.
  Succinate <=> Succinyl-CoA. ATP + Succinate + CoA <=> ADP + Orthophosphate + Succinyl-CoA (R00405, EC 6.2.1.5). Catalysed by succinyl-CoA synthetase alpha subunit: sucD (GWK91_04420); succinyl-CoA synthetase beta subunit: sucC (GWK91_04415).
  Succinate <=> Fumarate. Quinone + Succinate <=> Hydroquinone + Fumarate (R02164, EC 1.3.5.1). Catalysed by succinate dehydrogenase flavoprotein subunit: sdhA (GWK91_08300); succinate dehydrogenase iron-sulfur subunit: sdhB (GWK91_02800), sdhB (GWK91_08295); succinate dehydrogenase cytochrome b subunit: GWK91_08305.
  Succinate <=> Succinyl-CoA. Succinyl-CoA + Acetate <=> Acetyl-CoA + Succinate (R10343, EC 2.8.3.18). Catalysed by succinyl-CoA:acetate CoA-transferase: GWK91_05325.
  L-Threonine <=> Glycine. L-Threonine <=> Glycine + Acetaldehyde (R00751, EC 4.1.2.48). Catalysed by threonine aldolase: ltaE (GWK91_12160).
  L-Threonine <=> 2-Oxobutanoate. L-Threonine <=> 2-Oxobutanoate + Ammonia (R00996, EC 4.3.1.19). Catalysed by threonine dehydratase: GWK91_12215, ilvA, GWK91_16425.
  Fe-coproporphyrin III <=> Coproporphyrin III. Fe-coproporphyrin III + 2 H+ <=> Coproporphyrin III + Fe2+ (R11329, EC 4.99.1.9). Catalysed by protoporphyrin/coproporphyrin ferrochelatase: hemH.
  Aminofructose 6-phosphate <=> Iminoerythrose 4-phosphate. Aminofructose 6-phosphate + D-Ribose 5-phosphate <=> Iminoerythrose 4-phosphate + Sedoheptulose 7-phosphate (R06590, EC 2.2.1.1). Catalysed by transketolase: tkt.
  AMP <=> ADP. ATP + AMP <=> 2 ADP (R00127, EC 2.7.4.3). Catalysed by adenylate kinase: GWK91_13930.
  IMP <=> 1-(5'-Phosphoribosyl)-5-formamido-4-imidazolecarboxamide. IMP + H2O <=> 1-(5'-Phosphoribosyl)-5-formamido-4-imidazolecarboxamide (R01127, EC 3.5.4.10). Catalysed by phosphoribosylaminoimidazolecarboxamide formyltransferase / IMP cyclohydrolase: purH (GWK91_13990).
  IMP <=> Xanthosine 5'-phosphate. IMP + NAD+ + H2O <=> Xanthosine 5'-phosphate + NADH + H+ (R01130, EC 1.1.1.205). Catalysed by IMP dehydrogenase: guaB (GWK91_13185).
  Xanthosine 5'-phosphate <=> Xanthine. Xanthosine 5'-phosphate + Diphosphate <=> Xanthine + 5-Phospho-alpha-D-ribose 1-diphosphate (R02142, EC 2.4.2.22, 2.4.2.8). Catalysed by hypoxanthine phosphoribosyltransferase: hpt (GWK91_13540); xanthine phosphoribosyltransferase: GWK91_02455.
  Xanthosine 5'-phosphate <=> Xanthosine. Xanthosine 5'-phosphate + H2O <=> Xanthosine + Orthophosphate (R02719, EC 3.1.3.5). Catalysed by 5'-nucleotidase: GWK91_05415.
  Xanthosine <=> Xanthine. Xanthosine + Orthophosphate <=> Xanthine + alpha-D-Ribose 1-phosphate (R02297, EC 2.4.2.1). Catalysed by purine-nucleoside phosphorylase: GWK91_06650; purine-nucleoside phosphorylase: deoD (GWK91_09210).
  L-Asparagine <=> L-Aspartate. L-Asparagine + H2O <=> L-Aspartate + Ammonia (R00485, EC 3.5.1.1). Catalysed by L-asparaginase: GWK91_06435.
  Sulfate <=> Adenylyl sulfate. ATP + Sulfate <=> Diphosphate + Adenylyl sulfate (R00529, EC 2.7.7.4). Catalysed by sulfate adenylyltransferase: sat (GWK91_10975).
  L-Asparagine <=> L-Aspartate. ATP + L-Aspartate + L-Glutamine + H2O <=> AMP + Diphosphate + L-Asparagine + L-Glutamate (R00578, EC 6.3.5.4). Catalysed by asparagine synthase (glutamine-hydrolysing): GWK91_00390, asnB (GWK91_08080), asnB (GWK91_09070).
  Ethanol <=> Acetaldehyde. Ethanol + NAD+ <=> Acetaldehyde + NADH + H+ (R00754, EC 1.1.1.1). Catalysed by S-(hydroxymethyl)glutathione dehydrogenase / alcohol dehydrogenase: GWK91_15765.
  L-Leucine <=> 4-Methyl-2-oxopentanoate. L-Leucine + H2O + NAD+ <=> 4-Methyl-2-oxopentanoate + Ammonia + NADH + H+ (R01088, EC 1.4.1.9). Catalysed by leucine dehydrogenase: GWK91_06885.
  L-Leucine <=> 4-Methyl-2-oxopentanoate. L-Leucine + 2-Oxoglutarate <=> 4-Methyl-2-oxopentanoate + L-Glutamate (R01090, EC 2.6.1.42). Catalysed by branched-chain amino acid aminotransferase: ilvE.
  Butanoyl-CoA <=> Crotonoyl-CoA. Butanoyl-CoA + FAD <=> FADH2 + Crotonoyl-CoA (R01175, EC 1.3.8.1, 1.3.8.7). Catalysed by butyryl-CoA dehydrogenase: GWK91_11775; acyl-CoA dehydrogenase: GWK91_03015, GWK91_03020, GWK91_05465, GWK91_05485, GWK91_06815, GWK91_06970.
  alpha-D-Glucose <=> beta-D-Glucose (R01602, EC 5.1.3.3). Catalysed by aldose 1-epimerase: GWK91_02445.
  beta-D-Glucose <=> beta-D-Glucose 6-phosphate. ATP + beta-D-Glucose <=> ADP + beta-D-Glucose 6-phosphate (R01600, EC 2.7.1.2). Catalysed by glucokinase: GWK91_07250.
  Apo-[acyl-carrier protein] <=> Acyl-carrier protein. CoA + Apo-[acyl-carrier protein] <=> Adenosine 3',5'-bisphosphate + Acyl-carrier protein (R01625, EC 2.7.8.7). Catalysed by holo-[acyl-carrier protein] synthase: acpS (GWK91_14820).
  alpha-D-Glucose <=> alpha-D-Glucose 6-phosphate. ATP + alpha-D-Glucose <=> ADP + alpha-D-Glucose 6-phosphate (R01786, EC 2.7.1.2). Catalysed by glucokinase: GWK91_07250.
  N6-Acetyl-LL-2,6-diaminoheptanedioate <=> LL-2,6-Diaminoheptanedioate. N6-Acetyl-LL-2,6-diaminoheptanedioate + H2O <=> Acetate + LL-2,6-Diaminoheptanedioate (R02733, EC 3.5.1.47). Catalysed by N-acetyldiaminopimelate deacetylase: GWK91_03660.
  (R,R)-Butane-2,3-diol <=> (R)-Acetoin. (R,R)-Butane-2,3-diol + NAD+ <=> (R)-Acetoin + NADH + H+ (R02946, EC 1.1.1.4). Catalysed by (R,R)-butanediol dehydrogenase / meso-butanediol dehydrogenase / diacetyl reductase: GWK91_10520.
  (S)-3-Hydroxybutanoyl-CoA <=> Crotonoyl-CoA. (S)-3-Hydroxybutanoyl-CoA <=> Crotonoyl-CoA + H2O (R03026, EC 4.2.1.150). Catalysed by short-chain-enoyl-CoA hydratase: GWK91_05125, GWK91_06965, GWK91_10555.
  (S)-2-Methylbutanoyl-CoA <=> 2-Methylbut-2-enoyl-CoA. (S)-2-Methylbutanoyl-CoA + Acceptor <=> 2-Methylbut-2-enoyl-CoA + Reduced acceptor (R03172, EC 1.3.8.1, 1.3.8.7). Catalysed by butyryl-CoA dehydrogenase: GWK91_11775; acyl-CoA dehydrogenase: GWK91_03015, GWK91_03020, GWK91_05465, GWK91_05485, GWK91_06815, GWK91_06970.
  Links (S)-2-Methylbutanoyl-CoA and CoA. (S)-2-Methylbutanoyl-CoA + Enzyme N6-(dihydrolipoyl)lysine <=> CoA + [Dihydrolipoyllysine-residue (2-methylpropanoyl)transferase] S-(2-methylbutanoyl)dihydrolipoyllysine (R03174, EC 2.3.1.168). Catalysed by 2-oxoisovalerate dehydrogenase E2 component (dihydrolipoyl transacylase): GWK91_06860.
  (S,S)-Butane-2,3-diol <=> (S)-Acetoin. (S,S)-Butane-2,3-diol + NAD+ <=> (S)-Acetoin + NADH + H+ (R03707, EC 1.1.1.76). Catalysed by meso-butanediol dehydrogenase / (S,S)-butanediol dehydrogenase / diacetyl reductase: GWK91_12680.
  1-(5'-Phosphoribosyl)-5-amino-4-(N-succinocarboxamide)-imidazole <=> 1-(5'-Phosphoribosyl)-5-amino-4-imidazolecarboxamide. 1-(5'-Phosphoribosyl)-5-amino-4-(N-succinocarboxamide)-imidazole <=> Fumarate + 1-(5'-Phosphoribosyl)-5-amino-4-imidazolecarboxamide (R04559, EC 4.3.2.2). Catalysed by adenylosuccinate lyase: purB (GWK91_15295).
  1-(5'-Phosphoribosyl)-5-amino-4-imidazolecarboxamide <=> 1-(5'-Phosphoribosyl)-5-formamido-4-imidazolecarboxamide. 10-Formyltetrahydrofolate + 1-(5'-Phosphoribosyl)-5-amino-4-imidazolecarboxamide <=> Tetrahydrofolate + 1-(5'-Phosphoribosyl)-5-formamido-4-imidazolecarboxamide (R04560, EC 2.1.2.3). Catalysed by phosphoribosylaminoimidazolecarboxamide formyltransferase / IMP cyclohydrolase: purH.
  2-Octaprenyl-6-methoxy-1,4-benzoquinone <=> 2-Octaprenyl-3-methyl-6-methoxy-1,4-benzoquinone. 2-Octaprenyl-6-methoxy-1,4-benzoquinone + S-Adenosyl-L-methionine <=> 2-Octaprenyl-3-methyl-6-methoxy-1,4-benzoquinone + S-Adenosyl-L-homocysteine (R04990). Catalysed by demethylmenaquinone methyltransferase / 2-methoxy-6-polyprenyl-1,4-benzoquinol methylase: GWK91_06335.
  meso-2,3-Butanediol <=> (S)-Acetoin. meso-2,3-Butanediol + NAD+ <=> (S)-Acetoin + NADH + H+ (R10504, EC 1.1.1.-). Catalysed by (R,R)-butanediol dehydrogenase / meso-butanediol dehydrogenase / diacetyl reductase: GWK91_10520.
  meso-2,3-Butanediol <=> (R)-Acetoin. meso-2,3-Butanediol + NAD+ <=> (R)-Acetoin + NADH + H+ (R10505, EC 1.1.1.-). Catalysed by meso-butanediol dehydrogenase / (S,S)-butanediol dehydrogenase / diacetyl reductase: GWK91_12680.
  UDP-glucose <=> D-Glucose 1-phosphate. UTP + D-Glucose 1-phosphate <=> Diphosphate + UDP-glucose (R00289, EC 2.7.7.9). Catalysed by UTP--glucose-1-phosphate uridylyltransferase: galU (GWK91_11180), galU (GWK91_11260), galU (GWK91_11410).
  D-Fructose <=> D-Fructose 6-phosphate. ATP + D-Fructose <=> ADP + D-Fructose 6-phosphate (R00760, EC 2.7.1.4). Catalysed by fructokinase: GWK91_02265.
  Sucrose <=> D-Fructose. Sucrose + H2O <=> D-Fructose + D-Glucose (R00801, EC 3.2.1.26). Catalysed by beta-fructofuranosidase: GWK91_02255.
  Links UDP-glucose and UDP-6-sulfoquinovose. UDP-glucose + Sulfite <=> UDP-6-sulfoquinovose + H2O (R05775, EC 3.13.1.1). Catalysed by UDP-sulfoquinovose synthase: GWK91_00410.
  (S)-3-Methyl-2-oxopentanoic acid + Enzyme N6-(lipoyl)lysine <=> [Dihydrolipoyllysine-residue (2-methylpropanoyl)transferase] S-(2-methylbutanoyl)dihydrolipoyllysine + CO2 (R04225, EC 1.2.4.4). Catalysed by 2-oxoisovalerate dehydrogenase E1 component subunit alpha: GWK91_06870; 2-oxoisovalerate dehydrogenase E1 component subunit beta: GWK91_06865.
  Enzyme N6-(dihydrolipoyl)lysine + NAD+ <=> Enzyme N6-(lipoyl)lysine + NADH + H+ (R07618, EC 1.8.1.4). Catalysed by dihydrolipoyl dehydrogenase: lpdA.

Other genes on the map
  plsX (GWK91_04305): phosphate acyltransferase PlsX [K03621; EC 2.3.1.274]

Modules complete in this genome
  Lysine biosynthesis, DAP aminotransferase pathway, aspartate => lysine (M00527)
  Valine/isoleucine biosynthesis, pyruvate => valine / 2-oxobutanoate => isoleucine (M00019)
  Cysteine biosynthesis, serine => cysteine (M00021)
  Shikimate pathway, phosphoenolpyruvate + erythrose-4P => chorismate (M00022)
  Tryptophan biosynthesis, chorismate => tryptophan (M00023)
  Riboflavin biosynthesis, plants and bacteria, GTP => riboflavin/FMN/FAD (M00125)
  C10-C20 isoprenoid biosynthesis, bacteria (M00364)
  Histidine biosynthesis, PRPP => histidine (M00026)
  Glyoxylate cycle (M00012)
  Menaquinone biosynthesis, chorismate (+ polyprenyl-PP) => menaquinol (M00116)
  Pantothenate biosynthesis, valine/L-aspartate => pantothenate (M00119)
  Threonine biosynthesis, aspartate => homoserine => threonine (M00018)
  C5 isoprenoid biosynthesis, non-mevalonate pathway (M00096)
  Leucine biosynthesis, 2-oxoisovalerate => 2-oxoisocaproate (M00432)
  dTDP-L-Rha biosynthesis, Glc-1P => dTDP-L-Rha (M00793)

Related pathways
  Glycolysis / Gluconeogenesis; Citrate cycle (TCA cycle); Pentose phosphate pathway; Ascorbate and aldarate metabolism; Ubiquinone and other terpenoid-quinone biosynthesis; Arginine biosynthesis; Purine metabolism; Alanine, aspartate and glutamate metabolism; Glycine, serine and threonine metabolism; Monobactam biosynthesis; Cysteine and methionine metabolism; Valine, leucine and isoleucine degradation; Valine, leucine and isoleucine biosynthesis; Lysine biosynthesis; Carbapenem biosynthesis; Histidine metabolism; Tryptophan metabolism; Phenylalanine, tyrosine and tryptophan biosynthesis; Novobiocin biosynthesis; Cyanoamino acid metabolism; Starch and sucrose metabolism; Streptomycin biosynthesis; Polyketide sugar unit biosynthesis; Acarbose and validamycin biosynthesis; Glycerophospholipid metabolism; alpha-Linolenic acid metabolism; Glyoxylate and dicarboxylate metabolism; Butanoate metabolism; Riboflavin metabolism; Pantothenate and CoA biosynthesis; Porphyrin metabolism; Terpenoid backbone biosynthesis; Biosynthesis of various plant secondary metabolites
